Cardiolipin Biosynthesis CL(8:0/17:0/18:0/i-21:0) (SMP0302040)

Organism: Mus musculus
Category: Metabolite Pathway / Metabolic

Summary:
Cardiolipin (CL) is an important component of the inner mitochondrial membrane where it constitutes about 20% of the total lipid composition. It is essential for the optimal function of numerous enzymes that are involved in mitochondrial energy metabolism (Wikipedia). Cardiolipin biosynthesis occurs mainly in the mitochondria, but there also exists an alternative synthesis route for CDP-diacylglycerol that takes place in the endoplasmic reticulum. This second route may supplement this pathway. All membrane-localized enzymes are coloured dark green in the image. First, dihydroxyacetone phosphate (or glycerone phosphate) from glycolysis is used by the cytosolic enzyme glycerol-3-phosphate dehydrogenase [NAD(+)] to synthesize sn-glycerol 3-phosphate. Second, the mitochondrial outer membrane enzyme glycerol-3-phosphate acyltransferase esterifies an acyl-group to the sn-1 position of sn-glycerol 3-phosphate to form 1-acyl-sn-glycerol 3-phosphate (lysophosphatidic acid or LPA). Third, the enzyme 1-acyl-sn-glycerol-3-phosphate acyltransferase converts LPA into phosphatidic acid (PA or 1,2-diacyl-sn-glycerol 3-phosphate) by esterifying an acyl-group to the sn-2 position of the glycerol backbone. PA is then transferred to the inner mitochondrial membrane to continue cardiolipin synthesis. Fourth, magnesium-dependent phosphatidate cytidylyltransferase catalyzes the conversion of PA into CDP-diacylglycerol. Fifth, CDP-diacylglycerol--glycerol-3-phosphate 3-phosphatidyltransferase synthesizes phosphatidylglycerophosphate (PGP). Sixth, phosphatidylglycerophosphatase and protein-tyrosine phosphatase dephosphorylates PGP to form phosphatidylglycerol (PG). Last, cardiolipin synthase catalyzes the synthesis of cardiolipin by transferring a phosphatidyl group from a second CDP-diacylglycerol to PG. It requires a divalent metal cation cofactor.

References:
PMID 3027100, PMID 3755721, PMID 3015943, PMID 1721057, PMID 16682971, PMID 16141072